# Cardiolipin Biosynthesis CL(a-13:0/i-15:0/i-22:0/i-19:0) (SMP0046522, PW047428)

Organism: Homo sapiens
Category: Disease

## Summary
Cardiolipin (CL) is an important component of the inner mitochondrial membrane where it constitutes about 20% of the total lipid composition. It is essential for the optimal function of numerous enzymes that are involved in mitochondrial energy metabolism. (Wikipedia) Cardiolipin biosynthesis occurs mainly in the mitochondria, but there also exists an alternative synthesis route for CDP-diacylglycerol that takes place in the endoplasmic reticulum. This second route may supplement this pathway. All membrane-localized enzymes are coloured dark green in the image. First, dihydroxyacetone phosphate (or glycerone phosphate) from glycolysis is used by the cytosolic enzyme glycerol-3-phosphate dehydrogenase [NAD(+)] to synthesize sn-glycerol 3-phosphate. Second, the mitochondrial outer membrane enzyme glycerol-3-phosphate acyltransferase esterifies an acyl-group to the sn-1 position of sn-glycerol 3-phosphate to form 1-acyl-sn-glycerol 3-phosphate (lysophosphatidic acid or LPA). Third, the enzyme 1-acyl-sn-glycerol-3-phosphate acyltransferase converts LPA into phosphatidic acid (PA or 1,2-diacyl-sn-glycerol 3-phosphate) by esterifying an acyl-group to the sn-2 position of the glycerol backbone. PA is then transferred to the inner mitochondrial membrane to continue cardiolipin synthesis. Fourth, magnesium-dependent phosphatidate cytidylyltransferase catalyzes the conversion of PA into CDP-diacylglycerol. Fifth, CDP-diacylglycerol--glycerol-3-phosphate 3-phosphatidyltransferase synthesizes phosphatidylglycerophosphate (PGP). Sixth, phosphatidylglycerophosphatase and protein-tyrosine phosphatase dephosphorylates PGP to form phosphatidylglycerol (PG). Last, cardiolipin synthase catalyzes the synthesis of cardiolipin by transferring a phosphatidyl group from a second CDP-diacylglycerol to PG. It requires a divalent metal cation cofactor. Newly synthesized cardiolipins undergo remodeling, a process carried out by the enzyme tafazzin. A mutated tafazzin gene disrupts this post-synthetic remodeling and causes Barth syndrome (BTHS), an X-linked human disease (PMID: 16973164). BTHS patients seem to lack acyl specificity and consequently, many potential cardiolipin species can exist (PMID: 16226238).

## Proteins
Phosphatidate cytidylyltransferase 2 (CDS2, O95674); Cardiolipin synthase (CRLS1, Q9UJA2); CDP-diacylglycerol--glycerol-3-phosphate 3-phosphatidyltransferase, mitochondrial (PGS1, Q32NB8); Glycerol-3-phosphate acyltransferase 1, mitochondrial (GPAM, Q9HCL2); Glycerol-3-phosphate dehydrogenase [NAD(+)], cytoplasmic (GPD1, P21695); Phosphatidylglycerophosphatase and protein-tyrosine phosphatase 1 (PTPMT1, Q8WUK0); 1-acyl-sn-glycerol-3-phosphate acyltransferase epsilon (AGPAT5, Q9NUQ2)

## Metabolites
Anteisotridecanoyl-CoA; CDP-DG(a-13:0/i-15:0); CDP-DG(i-22:0/i-19:0); CL(a-13:0/i-15:0/i-22:0/i-19:0); Coenzyme A; Cytidine monophosphate; Cytidine triphosphate; Dihydroxyacetone phosphate; Glycerol 3-phosphate; Hydrogen Ion; Isopentadecanoyl-CoA; LPA(a-13:0/0:0); NAD; NADH; PA(a-13:0/i-15:0); PG(a-13:0/i-15:0); PGP(a-13:0/i-15:0); Phosphate; Pyrophosphate; Water

## Reactions and transport
1. NADH + Dihydroxyacetone phosphate + Hydrogen Ion => NAD + Glycerol 3-phosphate; catalysed by Glycerol-3-phosphate dehydrogenase [NAD(+)], cytoplasmic (GPD1)
2. Anteisotridecanoyl-CoA + Glycerol 3-phosphate => Coenzyme A + LPA(a-13:0/0:0); catalysed by Glycerol-3-phosphate acyltransferase 1, mitochondrial (GPAM)
3. Isopentadecanoyl-CoA + LPA(a-13:0/0:0) => Coenzyme A + PA(a-13:0/i-15:0); catalysed by 1-acyl-sn-glycerol-3-phosphate acyltransferase epsilon (AGPAT5)
4. Cytidine triphosphate + PA(a-13:0/i-15:0) => CDP-DG(a-13:0/i-15:0) + Pyrophosphate; catalysed by Phosphatidate cytidylyltransferase 2 (CDS2); EC 2.7.7.41
5. CDP-DG(a-13:0/i-15:0) + Glycerol 3-phosphate => Cytidine monophosphate + PGP(a-13:0/i-15:0); catalysed by CDP-diacylglycerol--glycerol-3-phosphate 3-phosphatidyltransferase, mitochondrial (PGS1); EC 2.7.8.5
6. Water + PGP(a-13:0/i-15:0) => PG(a-13:0/i-15:0) + Phosphate; catalysed by Phosphatidylglycerophosphatase and protein-tyrosine phosphatase 1 (PTPMT1)
7. CDP-DG(i-22:0/i-19:0) + PG(a-13:0/i-15:0) => Cytidine monophosphate + CL(a-13:0/i-15:0/i-22:0/i-19:0); catalysed by Cardiolipin synthase (CRLS1)

## Linked pathways
Glycolysis via Dihydroxyacetone phosphate

## References
PMID 16678169, PMID 21173190, PMID 22409430, PMID 18238778, PMID 16460752, PMID 24549054, PMID 7772607, PMID 14702039, PMID 17974005